CoA synthesis in Escherichia coli 97 0007
Subsystem of AGORA2 Escherichia coli 97 0007, a genome-scale metabolic model of Escherichia coli 97 0007, version 2.01. It holds 13 reactions and 18 genes.

- ATP + pantetheine ⇌ ADP + H+ + Pantetheine 4-phosphate in the cytosol. ATP:Pantothenate 4-Phosphotransferase (EC 2.7.1.33), encoded by BD66_RS02375. MetaNetX MNXR5843.
- ATP + H+ + Pantetheine 4-phosphate → Dephospho-CoA + Diphosphate in the cytosol. Phosphopantetheine Adenylyltransferase (Ec 2.7.7.3), encoded by BD66_RS04195 or WP_001171866.1. MetaNetX MNXR4514.
- ATP + Dephospho-CoA → ADP + CoA + H+ in the cytosol. Dephospho Coenzyme A Kinase (EC 2.7.1.24), encoded by WP_001269520.1 or BD66_RS22365. Rhea 18248; KEGG R00130; MetaNetX MNXR97762.
- 2-Dehydropantoate ⇌ 3-methyl-2-oxobutanoate + formaldehyde in the cytosol. 2 dehydropantoate formaldehyde lyase 3 methyl 2 oxobutanoate forming, encoded by BD66_RS02245. MetaNetX MNXR7147.
- 3-methyl-2-oxobutanoate + H2O + 5,10-Methylenetetrahydrofolate → 2-Dehydropantoate + 5,6,7,8-Tetrahydrofolate in the cytosol. 3-methyl-2-oxobutanoate hydroxymethyltransferase (EC 2.1.2.11), encoded by (BD66_RS22215 or WP_000805473.1) or BD66_RS02245. MetaNetX MNXR3626.
- 2-Dehydropantoate + H+ + NADPH ⇌ NADP+ + (R)-Pantoate in the cytosol. 2 dehydropantoate 2 reductase (EC 1.1.1.169), encoded by (WP_001301798.1 or BD66_RS03360) or (WP_000705859.1 or BD66_RS20675) or (WP_000705859.1 or BD66_RS20675). MetaNetX MNXR1788.
- beta-alanine + ATP + (R)-Pantoate → AMP + H+ + (R)-Pantothenate + Diphosphate in the cytosol. pantothenate synthase (EC 6.3.2.1), encoded by BD66_RS22220 or WP_000905372.1. MetaNetX MNXR4088.
- ATP + (R)-Pantothenate → D-4-Phosphopantothenate + ADP + H+ in the cytosol. Pantothenate Kinase (EC 2.7.1.33), encoded by BD66_RS02375 or BD66_RS02375. Rhea 16376; KEGG R03018; MetaNetX MNXR103050.
- D-4-Phosphopantothenate + ATP + L-cysteine → N-((R)-4-Phosphopantothenoyl)-L-cysteine + AMP + H+ + Diphosphate in the cytosol. Phosphopantothenate-Cysteine Ligase (EC 6.3.2.-, 6.3.2.5), encoded by BD66_RS04170. Rhea 25159; KEGG R04230; MetaNetX MNXR103120.
- N-((R)-4-Phosphopantothenoyl)-L-cysteine + H+ → CO2 + Pantetheine 4-phosphate in the cytosol. Phosphopantothenoylcysteine Decarboxylase (EC 4.1.1.36), encoded by BD66_RS04170 and BD66_RS04170. Rhea 16796; KEGG R03269; MetaNetX MNXR103098.
- D-4-Phosphopantothenate + CTP + L-cysteine → N-((R)-4-Phosphopantothenoyl)-L-cysteine + CMP + H+ + Diphosphate in the cytosol. (R)-4-Phosphopantothenate:L-Cysteine Ligase Ec:6.3.2.5, encoded by BD66_RS04170. MetaNetX MNXR4400.
- apoprotein + CoA → acyl carrier protein + H+ + adenosine 3,5-bismonophosphate(4-) in the cytosol. acyl-carrier protein synthase (EC 2.7.8.7), encoded by BD66_RS09620 or BD66_RS17600. MetaNetX MNXR81542.
- acyl carrier protein + H2O → apoprotein + H+ + Pantetheine 4-phosphate in the cytosol. [acyl-carrier-protein] phosphodiesterase (EC 3.1.4.14), encoded by BD66_RS20805. MetaNetX MNXR81549.

Genes: BD66_RS02245, BD66_RS09620, BD66_RS17600, BD66_RS20805, WP_001269520.1, BD66_RS22365, WP_001301798.1, BD66_RS03360, WP_000705859.1, BD66_RS20675, BD66_RS22215, WP_000805473.1, BD66_RS22220, WP_000905372.1, BD66_RS02375, BD66_RS04170, BD66_RS04195, WP_001171866.1